C_beijerinckii_13821 (DriesClose/Validation-PaRMMoSaHN): melibiose degradation
Organism: an organism or community that the file does not name
30 reactions and 1 gene.

reaction | equation | compartment | EC | gene rule | PMID
Galactosylglycerol galactohydrolase | H2O + Galactosylglycerol -> Glycerol + Galactose | cytosol | 3.2.1.22 | EGBHEG_09445 | -
3-O-alpha-D-Galactosyl-1D-myo-inositol galactohydrolase | H2O + Galactinol -> Galactose + L-Inositol | cytosol | 3.2.1.22 | EGBHEG_09445 | -
Epimelibiose galactohydrolase | H2O + Epimelibiose -> Galactose + D-Mannose | cytosol | 3.2.1.22 | EGBHEG_09445 | -
Melibiitol galactohydrolase | H2O + Melibiitol -> Sorbitol + Galactose | cytosol | 3.2.1.22 | EGBHEG_09445 | -
a-galactosidase (stachyose) | H2O + Stachyose -> Melitose + Galactose | cytosol | 3.2.1.22 | EGBHEG_09445 | -
Raffinose galactohydrolase | H2O + Melitose -> Sucrose + Galactose | cytosol | 3.2.1.22 | EGBHEG_09445 | -
Raffinose galactohydrolase | H2O + Melitose -> Sucrose + beta D-Galactose | cytosol | 3.2.1.22 | EGBHEG_09445 | -
Raffinose galactohydrolase | H2O + Melitose -> Sucrose + alpha-D-Galactose | cytosol | 3.2.1.22 | EGBHEG_09445 | -
alpha-galactosidase, putative / melibiase, putative / alpha-D-galactoside galactohydrolase, putative | H2O + Digalactosylceramide <-> Galactose + Cerebroside | cytosol | 3.2.1.22 | EGBHEG_09445 | -
alpha-galactosidase, putative / melibiase, putative / alpha-D-galactoside galactohydrolase, putative | H2O + DGDG <-> Galactose + MGDG | cytosol | 3.2.1.22 | EGBHEG_09445 | -
rxn03838 | H2O + Manninotriose -> Galactose + Melibiose | cytosol | 3.2.1.22 | EGBHEG_09445 | -
melibiose galactohydrolase | H2O + Melibiose -> D-Glucose + Galactose | cytosol | 3.2.1.22 | EGBHEG_09445 | -
alpha-D-galactosidase | H2O + Melibiose -> beta-D-Glucose + alpha-D-Galactose | cytosol | 3.2.1.22 | EGBHEG_09445 | -
melibiose galactohydrolase | H2O + Melibiose -> ALPHA-D-GLUCOSE + alpha-D-Galactose | cytosol | 3.2.1.22 | EGBHEG_09445 | -
Digalactosylceramide galactohydrolase | H2O + Digalactosylceramide -> Galactose + Cerebroside | cytosol | 3.2.1.22 | EGBHEG_09445 | -
Digalactosyl-diacylglycerol galactohydrolase | H2O + DGDG -> Galactose + MGDG | cytosol | 3.2.1.22 | EGBHEG_09445 | -
Galactosylglycerol galactohydrolase | H2O + Galactosylglycerol -> Glycerol + beta D-Galactose | cytosol | 3.2.1.22 | EGBHEG_09445 | -
Galactosylglycerol galactohydrolase | H2O + Galactosylglycerol -> Glycerol + alpha-D-Galactose | cytosol | 3.2.1.22 | EGBHEG_09445 | -
1-alpha-D-Galactosyl-myo-inositol galactohydrolase | H2O + Galactinol -> L-Inositol + beta D-Galactose | cytosol | 3.2.1.22 | EGBHEG_09445 | -
1-alpha-D-Galactosyl-myo-inositol galactohydrolase | H2O + Galactinol -> L-Inositol + alpha-D-Galactose | cytosol | 3.2.1.22 | EGBHEG_09445 | -
Epimelibiose galactohydrolase | H2O + Epimelibiose -> alpha-D-Galactose + ALPHA-D-MANNOSE | cytosol | 3.2.1.22 | EGBHEG_09445 | -
Melibiitol galactohydrolase | H2O + Melibiitol -> Sorbitol + beta D-Galactose | cytosol | 3.2.1.22 | EGBHEG_09445 | -
Melibiitol galactohydrolase | H2O + Melibiitol -> Sorbitol + alpha-D-Galactose | cytosol | 3.2.1.22 | EGBHEG_09445 | -
R03634 | H2O + Stachyose -> Melitose + beta D-Galactose | cytosol | 3.2.1.22 | EGBHEG_09445 | -
R03634 | H2O + Stachyose -> Melitose + alpha-D-Galactose | cytosol | 3.2.1.22 | EGBHEG_09445 | -
Digalactosylceramide galactohydrolase | H2O + Digalactosylceramide -> beta D-Galactose + Cerebroside | cytosol | 3.2.1.22 | EGBHEG_09445 | -
Digalactosylceramide galactohydrolase | H2O + Digalactosylceramide -> Cerebroside + alpha-D-Galactose | cytosol | 3.2.1.22 | EGBHEG_09445 | -
Digalactosyl-diacylglycerol galactohydrolase | H2O + 2,3-Di-O-acyl-1-O-(6-O-alpha-D-galactosyl-beta-D-galactosyl)-D- glycerol -> beta D-Galactose + MGDG | cytosol | 3.2.1.22 | EGBHEG_09445 | -
Digalactosyl-diacylglycerol galactohydrolase | H2O + 2,3-Di-O-acyl-1-O-(6-O-alpha-D-galactosyl-beta-D-galactosyl)-D- glycerol -> MGDG + alpha-D-Galactose | cytosol | 3.2.1.22 | EGBHEG_09445 | -
R05549 | H2O + Manninotriose -> Melibiose + alpha-D-Galactose | cytosol | 3.2.1.22 | EGBHEG_09445 | -